AGORA2 Escherichia coli STEC B2F1: Nucleotide salvage pathway
Organism: Escherichia coli STEC B2F1
4 reactions and 4 genes.

reaction | equation | compartment | EC | gene rule | PMID
Adenine Phosphoribosyltransferase | Adenine + 5-Phospho-alpha-D-ribose 1-diphosphate -> AMP + Diphosphate | cytosol | 2.4.2.7, 2.4.2.8 | BC34_RS21145 | -
Guanine Phosphoribosyltransferase | Guanine + 5-Phospho-alpha-D-ribose 1-diphosphate -> GMP + Diphosphate | cytosol | 2.4.2.22, 2.4.2.7, 2.4.2.8 | BC34_RS00340 or BC34_RS22115 | -
Hypoxanthine Phosphoribosyltransferase (Hypoxanthine) | Hypoxanthine + 5-Phospho-alpha-D-ribose 1-diphosphate -> IMP + Diphosphate | cytosol | 2.4.2.8 | BC34_RS00340 | -
uracil phosphoribosyltransferase | 5-Phospho-alpha-D-ribose 1-diphosphate + uracil -> Diphosphate + UMP | cytosol | 2.4.2.9 | unknown gene and BC34_RS10560 | -

Genes: BC34_RS21145, BC34_RS00340, BC34_RS22115, BC34_RS10560